A KEGG organism pathway
Organism: Staphylococcus epidermidis PM221 (Prokaryotes > Bacteria > Bacilli > Staphylococcus)
Derived from the reference map by orthology, which does not show that the pathway is active here.

Reaction sequence 1:
(1) Pimeloyl-[acyl-carrier protein] => 8-Amino-7-oxononanoate. Pimeloyl-[acyl-carrier protein] + L-Alanine <=> 8-Amino-7-oxononanoate + Acyl-carrier protein + CO2 (R10124, EC 2.3.1.47). Catalysed by 8-amino-7-oxononanoate synthase: SEB_00112.
(2) New starting compound: Pimeloyl-CoA => 8-Amino-7-oxononanoate. Pimeloyl-CoA + L-Alanine <=> 8-Amino-7-oxononanoate + CoA + CO2 (R03210, EC 2.3.1.47). Catalysed by 8-amino-7-oxononanoate synthase: SEB_00112.
(3) 8-Amino-7-oxononanoate => 7,8-Diaminononanoate. S-Adenosyl-L-methionine + 8-Amino-7-oxononanoate <=> S-Adenosyl-4-methylthio-2-oxobutanoate + 7,8-Diaminononanoate (R03231, EC 2.6.1.62). Catalysed by adenosylmethionine---8-amino-7-oxononanoate aminotransferase: SEB_00111.
(4) 7,8-Diaminononanoate => Dethiobiotin. ATP + 7,8-Diaminononanoate + CO2 <=> ADP + Orthophosphate + Dethiobiotin (R03182, EC 6.3.3.3). Catalysed by dethiobiotin synthetase: SEB_00110.
(5) Dethiobiotin => Biotin. Dethiobiotin + Sulfur donor + 2 S-Adenosyl-L-methionine + 2 e- + 2 H+ <=> Biotin + 2 L-Methionine + 2 5'-Deoxyadenosine (R01078, EC 2.8.1.6). Catalysed by biotin synthase: SEB_00159.

Reaction sequence 2 (genes listed for only part of it):
(1) Malonyl-[acyl-carrier protein] => Malonyl-[acp] methyl ester. Reaction R09543. No gene is listed for this step.
(2) Malonyl-[acp] methyl ester => 3-Ketoglutaryl-[acp] methyl ester. Malonyl-[acp] methyl ester + Malonyl-[acyl-carrier protein] <=> 3-Ketoglutaryl-[acp] methyl ester + CO2 + Acyl-carrier protein (R10115, EC 2.3.1.179). Catalysed by 3-oxoacyl-[acyl-carrier-protein] synthase II: SEB_00658.
(3) 3-Ketoglutaryl-[acp] methyl ester => 3-Hydroxyglutaryl-[acp] methyl ester. 3-Ketoglutaryl-[acp] methyl ester + NADPH + H+ <=> 3-Hydroxyglutaryl-[acp] methyl ester + NADP+ (R10116, EC 1.1.1.100). Catalysed by 3-oxoacyl-[acyl-carrier protein] reductase: SEB_00247, SEB_00886, SEB_00936.
(4) 3-Hydroxyglutaryl-[acp] methyl ester => Enoylglutaryl-[acp] methyl ester. 3-Hydroxyglutaryl-[acp] methyl ester <=> Enoylglutaryl-[acp] methyl ester + H2O (R10117, EC 4.2.1.59). Catalysed by 3-hydroxyacyl-[acyl-carrier-protein] dehydratase: SEB_01708.
(5) Enoylglutaryl-[acp] methyl ester => Glutaryl-[acp] methyl ester. Enoylglutaryl-[acp] methyl ester + NADPH + H+ <=> Glutaryl-[acp] methyl ester + NADP+ (R10118, EC 1.3.1.10). Catalysed by enoyl-[acyl-carrier protein] reductase I: SEB_00691.
(6) Glutaryl-[acp] methyl ester => 3-Ketopimeloyl-[acp] methyl ester. Glutaryl-[acp] methyl ester + Malonyl-[acyl-carrier protein] <=> 3-Ketopimeloyl-[acp] methyl ester + CO2 + Acyl-carrier protein (R10119, EC 2.3.1.179). Catalysed by 3-oxoacyl-[acyl-carrier-protein] synthase II: SEB_00658.
(7) 3-Ketopimeloyl-[acp] methyl ester => 3-Hydroxypimeloyl-[acp] methyl ester. 3-Ketopimeloyl-[acp] methyl ester + NADPH + H+ <=> 3-Hydroxypimeloyl-[acp] methyl ester + NADP+ (R10120, EC 1.1.1.100). Catalysed by 3-oxoacyl-[acyl-carrier protein] reductase: SEB_00247, SEB_00886, SEB_00936.
(8) 3-Hydroxypimeloyl-[acp] methyl ester => Enoylpimeloyl-[acp] methyl ester. 3-Hydroxypimeloyl-[acp] methyl ester <=> Enoylpimeloyl-[acp] methyl ester + H2O (R10121, EC 4.2.1.59). Catalysed by 3-hydroxyacyl-[acyl-carrier-protein] dehydratase: SEB_01708.
(9) Enoylpimeloyl-[acp] methyl ester => Pimeloyl-[acyl-carrier protein] methyl ester. Enoylpimeloyl-[acp] methyl ester + NADPH + H+ <=> Pimeloyl-[acyl-carrier protein] methyl ester + NADP+ (R10122, EC 1.3.1.10). Catalysed by enoyl-[acyl-carrier protein] reductase I: SEB_00691.
(10) Pimeloyl-[acyl-carrier protein] methyl ester => Pimeloyl-[acyl-carrier protein]. Reaction R09725. No gene is listed for this step.

Further reactions:
Pimelate => Pimeloyl-CoA. ATP + Pimelate + CoA <=> AMP + Diphosphate + Pimeloyl-CoA (R03209, EC 6.2.1.14). Catalysed by 6-carboxyhexanoate--CoA ligase: SEB_00113.
8-Amino-7-(carboxyamino)nonanoate => Dethiobiotin. 8-Amino-7-(carboxyamino)nonanoate + ATP <=> Dethiobiotin + ADP + Orthophosphate (R12934, EC 6.3.3.3). Catalysed by dethiobiotin synthetase: SEB_00110.
Biotin => Biotinyl-5'-AMP. ATP + Biotin <=> Diphosphate + Biotinyl-5'-AMP (R01074, EC 6.3.4.15). Catalysed by BirA family transcriptional regulator, biotin operon repressor / biotin---[acetyl-CoA-carboxylase] ligase: SEB_01169.
Biotinyl-5'-AMP => Holo-[carboxylase]. Biotinyl-5'-AMP + Apo-[carboxylase] <=> AMP + Holo-[carboxylase] (R05145, EC 6.3.4.15). Catalysed by BirA family transcriptional regulator, biotin operon repressor / biotin---[acetyl-CoA-carboxylase] ligase: SEB_01169.

The pathway described above: Biotin metabolism - Staphylococcus epidermidis PM221
KEGG pathway sepp00780
Class: Metabolism > Metabolism of cofactors and vitamins

Modules complete in this genome:
Biotin biosynthesis, pimeloyl-ACP/CoA => biotin (M00123)
Biotin biosynthesis, BioW pathway, pimelate => pimeloyl-CoA => biotin (M00577)
